One subsystem of 1423822.8 (Tjmoutinho/Lactobacillus), a genome-scale metabolic model of Loigolactobacillus coryniformis subsp. torquens DSM 20004 = KCTC 3535: 24 reactions and 14 genes.
The model file names no subsystems; reactions are grouped by the subsystem or pathway that their identifiers have in BiGG, VMH, KEGG or MetaCyc, so a group may be only a fragment of its pathway.

reaction | equation | compartment | EC | gene rule | PMID
5-aminolevulinate hydro-lyase (adding 5-aminolevulinate and cyclizing; porphobilinogen-forming) | 2 5-Aminolevulinate -> 2 H2O + H+ + Porphobilinogen | cytosol | 4.2.1.24 | 1423822_._8_._peg_._880 | -
porphobilinogen:(4-[2-carboxyethyl]-3-[carboxymethyl]pyrrol-2-yl)methyltransferase (hydrolysing) | H2O + 4 Porphobilinogen -> 4 NH3 + Hydroxymethylbilane | cytosol | 2.5.1.61, 4.3.1.8 | 1423822_._8_._peg_._879 | -
Hydroxymethylbilane hydro-lyase(cyclizing) | Hydroxymethylbilane <-> H2O + UroporphyrinogenIII | cytosol | 4.2.1.75 | 1423822_._8_._peg_._869 | -
L-threonine-O-3-phosphate carboxy-lyase | H+ + L-Threonine phosphate -> CO2 + (R)-1-Aminopropan-2-yl phosphate | cytosol | 4.1.1.81 | 1423822_._8_._peg_._857 | -
adenosylcobyric acid:(R)-1-aminopropan-2-yl phosphate ligase | ATP + (R)-1-Aminopropan-2-yl phosphate + Adenosylcobyric acid <-> ADP + Phosphate + H+ + Adenosyl cobinamide phosphate | cytosol | 6.3.1.10 | 1423822_._8_._peg_._860 | -
Adenosyl cobinamide kinase | ATP + Adenosyl cobinamide <-> ADP + H+ + Adenosyl cobinamide phosphate | cytosol | 2.7.1.156 | 1423822_._8_._peg_._883 | -
Adenosyl cobinamide phosphate guanyltransferase | GTP + Adenosyl cobinamide phosphate <-> PPi + H+ + Adenosylcobinamide-GDP | cytosol | 2.7.7.62 | 1423822_._8_._peg_._883 | -
Adenosylcobalamin 5'-phosphate synthase | alpha-Ribazole + Adenosylcobinamide-GDP <-> H+ + GMP + Calomide | cytosol | 2.7.8.26 | 1423822_._8_._peg_._884 | -
rxn04413 | GTP + Adenosyl cobinamide <-> GDP + H+ + Adenosyl cobinamide phosphate | cytosol | 2.7.1.156 | 1423822_._8_._peg_._883 | -
adenosylcobyric acid synthase (glutamine-hydrolysing) | 4 H2O + 4 ATP + 4 L-Glutamine + Adenosyl cobyrinate diamide <-> 4 ADP + 4 Phosphate + 4 L-Glutamate + 4 H+ + Adenosylcobyric acid | cytosol | 6.3.5.10 | 1423822_._8_._peg_._876 | -
L-Glutamate:tRNA(Glu) ligase (AMP-forming) | ATP + L-Glutamate + tRNA-Glu -> PPi + AMP + H+ + L-Glutamyl-tRNA-Glu | cytosol | 6.1.1.17, 6.1.1.24 | 1423822_._8_._peg_._1099 | -
L-glutamate-semialdehyde: NADP+ oxidoreductase(L-glutamyl-tRNA(Glu)-forming) | NADPH + H+ + L-Glutamyl-tRNA-Glu <-> NADP + L-Glutamate1-semialdehyde + tRNA-Glu | cytosol | 1.2.1.70 | 1423822_._8_._peg_._878 | -
adenosylcobyric acid:(R)-1-aminopropan-2-ol ligase (ADP-forming) | ATP + 1-Aminopropan-2-ol + Adenosylcobyric acid <-> ADP + Phosphate + H+ + Adenosyl cobinamide | cytosol | 6.3.1.10 | 1423822_._8_._peg_._860 | -
Coproporphyrinogen:oxygen oxidoreductase(decarboxylating) | O2 + 2 H+ + CoproporphyrinogenIII <-> 2 H2O + 2 CO2 + ProtoporphyrinogenIX | cytosol | 1.3.3.3 | 1423822_._8_._peg_._1498 | -
Nicotinate-nucleotide:dimethylbenzimidazole phospho-D-ribosyltransferase | Nicotinate ribonucleotide + Dimethylbenzimidazole <-> H+ + Niacin + alpha-Ribazole 5'-phosphate | cytosol | 2.4.2.21 | 1423822_._8_._peg_._2105 | -
alpha-ribazole 5-phosphate phosphatase | H2O + alpha-Ribazole 5'-phosphate -> Phosphate + alpha-Ribazole | cytosol | 3.1.3.73 | - | -
ATP:cobinamide Cobeta-adenosyltransferase | ATP + H+ + Cobinamide -> Triphosphate + Adenosyl cobinamide | cytosol | 2.5.1.17 | - | -
Uroporphyrinogen-III carboxy-lyase | 4 CO2 + CoproporphyrinogenIII -> 4 H+ + UroporphyrinogenIII | cytosol | 4.1.1.37 | - | -
S-Adenosyl-L-methionine:uroporphyrin-III C-methyltransferase | NAD + Precorrin 2 -> NADH + 2 H+ + Sirohydrochlorin | cytosol | 1.3.1.76 | - | -
sirohydrochlorin cobalt-lyase | Co2+ + Sirohydrochlorin <-> 2 H+ + Cobalt-precorrin 2 | cytosol | 4.99.1.3 | 1423822_._8_._peg_._870 | -
S-Adenosyl-L-methionine:uroporphyrin-III C-methyltransferase | Sirohydrochlorin + Fe2+ -> 2 H+ + Siroheme | cytosol | 4.99.1.4 | - | -
Fe(II):oxygen oxidoreductase | 2 H2O + 4 fe3 -> O2 + 4 H+ + 4 Fe2+ | cytosol | 1.16.3.1 | - | -
protoheme ferro-lyase (protoporphyrin-forming) | Protoporphyrin + Fe2+ <-> Heme + 2 H+ | cytosol | 4.99.1.1 | 1423822_._8_._peg_._367 | -
Protoporphyrinogen-IX:oxygen oxidoreductase | 6 H2O + 2 Protoporphyrin -> 3 O2 + 2 ProtoporphyrinogenIX | cytosol | 1.3.3.4 | - | -

Genes: 1423822_._8_._peg_._860, 1423822_._8_._peg_._879, 1423822_._8_._peg_._869, 1423822_._8_._peg_._1099, 1423822_._8_._peg_._880, 1423822_._8_._peg_._857, 1423822_._8_._peg_._883, 1423822_._8_._peg_._876, 1423822_._8_._peg_._870, 1423822_._8_._peg_._1498, 1423822_._8_._peg_._884, 1423822_._8_._peg_._2105, 1423822_._8_._peg_._878, 1423822_._8_._peg_._367

Subsystem: Porphyrin and chlorophyll metabolism